One subsystem of Klebsiella_variicola_Metacyc (JunGeng/Microbiota-D3), a genome-scale metabolic model of Klebsiella variicola: 5 reactions and 9 genes.

1. anhydro-N-acetylmuramoyl-L-alanine amidase;1,6-anhydro-N-acetylmuramoyl-L-alanine amidase, EC 3.5.1.28
   GlcNAc-1,6-anhMurNAc-L-Ala-gamma-D-Glu-DAP-D-Ala + H2O => N-acetyl-beta-D-glucosamine-1,6-anhydro-N-acetyl-beta-D-muramate + L-alanyl-gamma-D-glutamyl-meso-2,6-diaminopimeloyl-D-alanine  (system)
   Genes: WP_008805827.1 or WP_012968932.1

2. beta-N-acetylhexosaminidase;glcNAc-1,6-anhMurNAcaminidase, EC 3.2.1.52
   N-acetyl-beta-D-glucosamine-1,6-anhydro-N-acetyl-beta-D-muramate + H2O => 1,6-anhydro-N-acetyl-beta-muramate + N-acetyl-beta-D-glucosamine  (system)
   Genes: WP_012542235.1

3. anhydro-N-acetylmuramic acid kinase, EC 2.7.1.170
   ATP + 1,6-anhydro-N-acetyl-beta-muramate + H2O => ADP + N-acetyl-D-muramate 6-phosphate + H+  (system)
   Genes: WP_008804634.1

4. peptidoglycan LD-carboxypeptidase;muramoyltetrapeptide carboxypeptidase;L,D-carboxypeptidase, EC 3.4.17.13
   L-alanyl-gamma-D-glutamyl-meso-2,6-diaminopimeloyl-D-alanine + H2O => D-alanine + L-alanyl-gamma-D-glutamyl-meso-diaminopimelate  (system)
   Genes: WP_002909082.1 or WP_004201653.1 or WP_004222859.1 or WP_016161371.1

5. UDP-N-acetylmuramate--L-alanyl-gamma-D-glutamyl-meso-2,6-diaminoheptandioate ligase;UDP-N-acetylmuramate:L-alanyl-gamma-D-glutamyl-meso-diaminopimelate ligase, EC 6.3.2.45
   ATP + L-alanyl-gamma-D-glutamyl-meso-diaminopimelate + UDP-N-acetyl-alpha-D-muramate => ADP + H+ + phosphate + UDP-N-acetyl-alpha-D-muramoyl-L-alanyl-gamma-D-glutamyl-meso-2,6-diaminopimelate  (system)
   Genes: WP_023296931.1

Genes: WP_002909082.1, WP_004201653.1, WP_004222859.1, WP_016161371.1, WP_012542235.1, WP_008805827.1, WP_012968932.1, WP_008804634.1, WP_023296931.1

Subsystem: anhydromuropeptides recycling II